Arnold2014_WT_cold_Loopless_Cyclic (HAHerrmann/FluxSamplingCol0Fum2): glutamine synthesis
Organism: Arabidopsis thaliana
3 reactions and 7 genes.

1. Gln synthetase (GlnS_c), EC 6.3.1.2
   Ammonia + Glutamate + Adenosine triphosphate -> Glutamine + H+, proton + Orthophosphate + Adenosine diphosphate  (cytosol)
   Genes: 8*(GSR 1 or GLN1.3 or GLN1;4 or GSR2)

2. Gln synthetase (GlnS_h), EC 6.3.1.2
   Glutamate + Ammonia + Adenosine triphosphate -> Adenosine diphosphate + Orthophosphate + Glutamine + H+, proton  (chloroplast)
   Genes: 8*(GLN1.3 or GLN1;5 or GS2)

3. Gln synthetase (GlnS_m), EC 6.3.1.2
   Adenosine triphosphate + Glutamate + Ammonia -> Glutamine + H+, proton + Orthophosphate + Adenosine diphosphate  (mitochondrion)
   Genes: 8*(GS2) Closed in the default model.